A KEGG organism pathway
Organism: Carnobacterium inhibens (Prokaryotes > Bacteria > Bacilli > Carnobacterium)
Projected from a reference pathway through KEGG orthologs, so not all of it need apply to this organism.

## Reactions
- Hydrogen sulfide => L-Cysteine. O-Acetyl-L-serine + Hydrogen sulfide <=> L-Cysteine + Acetate (R00897, EC 2.5.1.47). Catalysed by cysteine synthase: Q783_00620, Q783_02430.

This pathway is Sulfur cycle - Carnobacterium inhibens.
KEGG pathway caw01320
Class: Pathway map

## Modules complete in this genome
- Cysteine biosynthesis, serine => cysteine (M00021)
